One subsystem of filtered-Reactions.tbl (DriesClose/Validation-PaRMMoSaHN), a genome-scale metabolic model of an organism or community that the file does not name: 6 reactions and 4 genes.

1. N6-(1,2-dicarboxyethyl)AMP AMP-lyase (fumarate-forming), EC 4.3.2.2
   Adenylosuccinate <-> AMP + Fumarate  (cytosol)
   Genes: EABAIN_08855
   KEGG R01083; MetaNetX MNXR95493

2. 1-(5'-Phosphoribosyl)-5-amino-4-(N-succinocarboxamide)-imidazole AMP-lyase, EC 4.3.2.2
   SAICAR <-> H+ + Fumarate + AICAR  (cytosol)
   Genes: EABAIN_08855
   MetaNetX MNXR95494

3. 10-Formyltetrahydrofolate:5'-phosphoribosyl-5-amino-4-imidazolecarboxamide formyltransferase, EC 2.1.2.3
   10-Formyltetrahydrofolate + AICAR <-> Tetrahydrofolate + FAICAR  (cytosol)
   Genes: EABAIN_07835
   KEGG R04560; MetaNetX MNXR95639

4. IMP 1,2-hydrolase (decyclizing), EC 3.5.4.10
   H2O + IMP <-> FAICAR  (cytosol)
   Genes: EABAIN_07835
   KEGG R01127; MetaNetX MNXR100783

5. NCAIR synthetase and NCAIR mutase, EC 6.3.4.18
   ATP + H2CO3 + AIR -> Phosphate + H+ + ADP + 5'-Phosphoribosyl-4-carboxy-5-aminoimidazole  (cytosol)
   Genes: EABAIN_07805

6. 1-(5-Phosphoribosyl)-5-amino-4-carboxyimidazole:L-aspartate ligase (ADP-forming), EC 6.3.2.6
   ATP + L-Aspartate + 5'-Phosphoribosyl-4-carboxy-5-aminoimidazole -> Phosphate + H+ + ADP + SAICAR  (cytosol)
   Genes: EABAIN_07915
   MetaNetX MNXR103158

Subsystem: IMPSYN-HIGH-HCO3